One subsystem of KBase model GCF_000093165.1, a genome-scale metabolic model of Blattabacterium sp. (Periplaneta americana) str. BPLAN: 4 reactions and 3 genes.
The model file names no subsystems; reactions are grouped by the subsystem or pathway that their identifiers have in BiGG, VMH, KEGG or MetaCyc, so a group may be only a fragment of its pathway.

- NADP + UDP-MurNAc <=> NADPH + H+ + UDP-N-acetylglucosamine enolpyruvate in the cytosol. UDP-N-acetylmuramate:NADP+ oxidoreductase (EC 1.1.1.158, 1.3.1.98), encoded by BPLAN_RS01335.
- UDP-N-acetylglucosamine + Phosphoenolpyruvate <=> Phosphate + UDP-N-acetylglucosamine enolpyruvate in the cytosol. Phosphoenolpyruvate:UDP-N-acetyl-D-glucosamine 1-carboxyvinyl-transferase (EC 2.5.1.7), encoded by BPLAN_RS02525.
- D-Glucosamine1-phosphate <=> D-Glucosamine phosphate in the cytosol. D-Glucosamine 1-phosphate 1,6-phosphomutase (EC 5.4.2.10), encoded by BPLAN_RS02410.
- Acetyl-CoA + D-Glucosamine1-phosphate => CoA + H+ + N-Acetyl-D-glucosamine1-phosphate in the cytosol. Acetyl-CoA:D-glucosamine-1-phosphate N-acetyltransferase (EC 2.3.1.157), no gene assigned.

Subsystem: Amino sugar and nucleotide sugar metabolism